# Biosynthesis of unsaturated fatty acids - Cobetia sp. cqz5-12
KEGG pathway cobc01040
Organism: Cobetia sp. cqz5-12 (Prokaryotes > Bacteria > other Gammaproteobacteria > Cobetia)
Genes are placed on KEGG's reference pathway by orthology. The organism may not use every step.
Only part of this genome's gene assignments is listed here.
Class: Metabolism > Lipid metabolism

Reactions:
Palmitoyl-CoA => Hexadecanoic acid. Palmitoyl-CoA + H2O <=> CoA + Hexadecanoic acid (R01274, EC 3.1.2.2, 3.1.2.20, 3.1.2.-). Catalysed by acyl-CoA thioesterase I: F8A90_13105; acyl-CoA thioesterase II: F8A90_15035.
